Cardiolipin Biosynthesis CL(18:1(9Z)/22:6(4Z,7Z,10Z,13Z,16Z,19Z)/20:4(5Z,8Z,11Z,14Z)/18:1(11Z)) (SMP0071138, PW072154)

Organism: Mus musculus
Category: Metabolic

Summary
Cardiolipin (CL) is an important component of the inner mitochondrial membrane where it constitutes about 20% of the total lipid composition. It is essential for the optimal function of numerous enzymes that are involved in mitochondrial energy metabolism (Wikipedia). Cardiolipin biosynthesis occurs mainly in the mitochondria, but there also exists an alternative synthesis route for CDP-diacylglycerol that takes place in the endoplasmic reticulum. This second route may supplement this pathway. All membrane-localized enzymes are coloured dark green in the image. First, dihydroxyacetone phosphate (or glycerone phosphate) from glycolysis is used by the cytosolic enzyme glycerol-3-phosphate dehydrogenase [NAD(+)] to synthesize sn-glycerol 3-phosphate. Second, the mitochondrial outer membrane enzyme glycerol-3-phosphate acyltransferase esterifies an acyl-group to the sn-1 position of sn-glycerol 3-phosphate to form 1-acyl-sn-glycerol 3-phosphate (lysophosphatidic acid or LPA). Third, the enzyme 1-acyl-sn-glycerol-3-phosphate acyltransferase converts LPA into phosphatidic acid (PA or 1,2-diacyl-sn-glycerol 3-phosphate) by esterifying an acyl-group to the sn-2 position of the glycerol backbone. PA is then transferred to the inner mitochondrial membrane to continue cardiolipin synthesis. Fourth, magnesium-dependent phosphatidate cytidylyltransferase catalyzes the conversion of PA into CDP-diacylglycerol. Fifth, CDP-diacylglycerol--glycerol-3-phosphate 3-phosphatidyltransferase synthesizes phosphatidylglycerophosphate (PGP). Sixth, phosphatidylglycerophosphatase and protein-tyrosine phosphatase dephosphorylates PGP to form phosphatidylglycerol (PG). Last, cardiolipin synthase catalyzes the synthesis of cardiolipin by transferring a phosphatidyl group from a second CDP-diacylglycerol to PG. It requires a divalent metal cation cofactor.

Proteins
Glycerol-3-phosphate acyltransferase 1, mitochondrial (Gpam, Q61586); Phosphatidylglycerophosphatase and protein-tyrosine phosphatase 1 (Ptpmt1, Q66GT5); CDP-diacylglycerol--glycerol-3-phosphate 3-phosphatidyltransferase, mitochondrial (Pgs1, Q8BHF7); Phosphatidate cytidylyltransferase 2 (Cds2, Q99L43); 1-acyl-sn-glycerol-3-phosphate acyltransferase epsilon (Agpat5, Q9D1E8); Cardiolipin synthase (CMP-forming) (Crls1, Q80ZM8); Glycerol-3-phosphate dehydrogenase [NAD(+)], cytoplasmic (Gpd1, P13707)

Metabolites
CDP-DG(18:1(9Z)/22:6(4Z,7Z,10Z,13Z,16Z,19Z)); CDP-DG(20:4(5Z,8Z,11Z,14Z)/18:1(11Z)); CL(18:1(9Z)/22:6(4Z,7Z,10Z,13Z,16Z,19Z)/20:4(5Z,8Z,11Z,14Z)/18:1(11Z)); Coenzyme A; Cytidine monophosphate; Cytidine triphosphate; Dihydroxyacetone phosphate; Docosahexaenoyl-CoA; Glycerol 3-phosphate; Hydrogen Ion; LPA(18:1(9Z)/0:0); NAD; NADH; Oleoyl-CoA; PA(18:1(9Z)/22:6(4Z,7Z,10Z,13Z,16Z,19Z)); PG(18:1(9Z)/22:6(4Z,7Z,10Z,13Z,16Z,19Z)); PGP(18:1(9Z)/22:6(4Z,7Z,10Z,13Z,16Z,19Z)); Phosphate; Pyrophosphate; Water

Steps
1. NADH + Dihydroxyacetone phosphate + Hydrogen Ion => NAD + Glycerol 3-phosphate; catalysed by Glycerol-3-phosphate dehydrogenase [NAD(+)], cytoplasmic (Gpd1)
2. Oleoyl-CoA + Glycerol 3-phosphate => Coenzyme A + LPA(18:1(9Z)/0:0); catalysed by Glycerol-3-phosphate acyltransferase 1, mitochondrial (Gpam)
3. Docosahexaenoyl-CoA + LPA(18:1(9Z)/0:0) => Coenzyme A + PA(18:1(9Z)/22:6(4Z,7Z,10Z,13Z,16Z,19Z)); catalysed by 1-acyl-sn-glycerol-3-phosphate acyltransferase epsilon (Agpat5)
4. Transport: PA(18:1(9Z)/22:6(4Z,7Z,10Z,13Z,16Z,19Z)) [Mitochondrial Outer Membrane] => PA(18:1(9Z)/22:6(4Z,7Z,10Z,13Z,16Z,19Z)) [Mitochondrial Inner Membrane]
5. Cytidine triphosphate + PA(18:1(9Z)/22:6(4Z,7Z,10Z,13Z,16Z,19Z)) => CDP-DG(18:1(9Z)/22:6(4Z,7Z,10Z,13Z,16Z,19Z)) + Pyrophosphate; catalysed by Phosphatidate cytidylyltransferase 2 (Cds2); EC 2.7.7.41
6. CDP-DG(18:1(9Z)/22:6(4Z,7Z,10Z,13Z,16Z,19Z)) + Glycerol 3-phosphate => Cytidine monophosphate + PGP(18:1(9Z)/22:6(4Z,7Z,10Z,13Z,16Z,19Z)); catalysed by CDP-diacylglycerol--glycerol-3-phosphate 3-phosphatidyltransferase, mitochondrial (Pgs1); EC 2.7.8.5
7. Water + PGP(18:1(9Z)/22:6(4Z,7Z,10Z,13Z,16Z,19Z)) => PG(18:1(9Z)/22:6(4Z,7Z,10Z,13Z,16Z,19Z)) + Phosphate; catalysed by Phosphatidylglycerophosphatase and protein-tyrosine phosphatase 1 (Ptpmt1)
8. CDP-DG(20:4(5Z,8Z,11Z,14Z)/18:1(11Z)) + PG(18:1(9Z)/22:6(4Z,7Z,10Z,13Z,16Z,19Z)) => CL(18:1(9Z)/22:6(4Z,7Z,10Z,13Z,16Z,19Z)/20:4(5Z,8Z,11Z,14Z)/18:1(11Z)) + Cytidine monophosphate; catalysed by Cardiolipin synthase (CMP-forming) (Crls1)

Linked pathways
Glycolysis via Dihydroxyacetone phosphate